xyloglucan biosynthesis in an organism or community that the file does not name
Subsystem of Prokaryote_Universal (emmamglass/reconstructor), a genome-scale metabolic model of an organism or community that the file does not name. It holds 4 reactions.
The model file names no subsystems; reactions are grouped by the subsystem or pathway that their identifiers have in BiGG, VMH, KEGG or MetaCyc, so a group may be only a fragment of its pathway.

reaction | equation | compartment | EC | gene rule | PMID
Xyloglucan 6-Xylosyltransferase | 2 UDP-xylose + GXGG-Xyloglucans <-> 2 UDP + Xyloglucans-Xylose | cytosol | 2.4.2.39 | - | -
RXN-9463 | Guanosine Diphosphate Fucose + Xyloglucans-Galactose-23 <-> GDP + XLFG-Xyloglucans | cytosol | 2.4.1.- | - | -
RXN-9463 | Guanosine Diphosphate Fucose + Xyloglucans-Galactose-23 <-> GDP + XLFG-Xyloglucans | cytosol | 2.4.1.- | - | -
rxn46346_c | GDP-L-Fuc + Xyloglucans-Galactose-23 <-> GDP + XLFG-Xyloglucans | cytosol | - | - | -